AGORA2 Escherichia coli 3 2303: Tetrahydrobiopterin metabolism
Organism: Escherichia coli 3 2303
3 reactions and 2 genes.

reaction | equation | compartment | EC | gene rule | PMID
6, 7-Dihydropteridine Reductase | 6,7-dihydrobiopterin + proton + Nicotinamide adenine dinucleotide - reduced => Nicotinamide adenine dinucleotide + 5,6,7,8-tetrahydrobiopterin | cytosol | 1.5.1.34 | EC32303_RS21195 | -
GTP Cyclohydrolase I | GTP + Water => 7,8-dihydroneopterin 3-triphosphate(4-) + Formate + proton | cytosol | 3.5.4.16 | 869691.4.1583_1.peg | -
NADPH:6, 7-Dihydropteridine Oxidoreductase Ec:1.5.1.34 | 6,7-dihydrobiopterin + proton + Nicotinamide adenine dinucleotide phosphate - reduced => Nicotinamide adenine dinucleotide phosphate + 5,6,7,8-tetrahydrobiopterin | cytosol | - | EC32303_RS21195 | -

Genes: EC32303_RS21195, 869691.4.1583_1.peg